Pathway: Sulfur cycle - Corynebacterium terpenotabidum
KEGG pathway cter01320
Organism: Corynebacterium terpenotabidum (Prokaryotes > Bacteria > Actinomycetota > Corynebacterium)
The steps and any description are KEGG's general ones. This genome's genes are matched to them by orthology.
Class: Pathway map

Sulfur is one of the six most common chemical elements CHNOPS that constitute living organisms. This map shows a biogeochemical cycle of sulfur compounds and how different microorganisms are responsible for chemical transformations under different environments including atmospheric, hydrospheric and lithospheric environments. Details of chemical reactions and responsible enzymes are shown in map00920 for Sulfur metabolism. Here chemical transformations are represented by KEGG modules, including sulfur reduction from elemental sulfur to hydrogen sulfide by sulfur-reducing bacteria and archaea, sulfide oxidation from hydrogen sulfide to elemental sulfur by sulfur-oxidizing phototrophs, sulfur oxidataion from thiosulfate to sulfate by sulfur-oxidizing chemotrophs, dissimilatory sulfate reduction by sulfate-reducing bacteria and archaea, and assimilatory sulfate reduction by both prokaryotes and eukaryotes excluding animals.

Assimilatory sulfate reduction, sulfate => H2S (module M00176, partly present):
Step 1: Sulfate => Adenylyl sulfate. ATP + Sulfate <=> Diphosphate + Adenylyl sulfate (R00529, EC 2.7.7.4). Catalysed by sulfate adenylyltransferase subunit 1: A606_01735; sulfate adenylyltransferase subunit 2: A606_01730.
Step 2: Adenylyl sulfate => 3'-Phosphoadenylyl sulfate. Reaction R00509. No gene is listed for this step.
Step 3: 3'-Phosphoadenylyl sulfate => Sulfite. Thioredoxin + 3'-Phosphoadenylyl sulfate <=> Thioredoxin disulfide + Sulfite + Adenosine 3',5'-bisphosphate (R02021, EC 1.8.4.8). Catalysed by phosphoadenosine phosphosulfate reductase: A606_01725.
Step 4: Sulfite => Hydrogen sulfide. Hydrogen sulfide + 3 NADP+ + 3 H2O <=> Sulfite + 3 NADPH + 3 H+ (R00858, EC 1.8.1.2). Catalysed by sulfite reductase (NADPH) flavoprotein alpha-component: A606_05875. Alternatively: Hydrogen sulfide + 6 Oxidized ferredoxin + 3 H2O <=> Sulfite + 6 Reduced ferredoxin + 6 H+ (R00859, EC 1.8.7.1). Catalysed by sulfite reductase (ferredoxin): A606_01705.

Further reactions:
- Hydrogen sulfide => L-Cysteine. O-Acetyl-L-serine + Hydrogen sulfide <=> L-Cysteine + Acetate (R00897, EC 2.5.1.47). Catalysed by cysteine synthase: A606_02690.

Modules complete in this genome:
- Cysteine biosynthesis, serine => cysteine (M00021)
